One subsystem of SRR9206302.asm1 (Gibbons-Lab/2021_microbiome_course_data), a genome-scale metabolic model of an organism or community that the file does not name: 6 reactions and 4 genes.
The model file names no subsystems; reactions are grouped by the subsystem or pathway that their identifiers have in BiGG, VMH, KEGG or MetaCyc, so a group may be only a fragment of its pathway.

1. A6PAG
   ATP + D-Galactose => ADP + D-Galactose 6-phosphate + H+  (cytosol)

2. CD6P
   CTP + D-Fructose 6-phosphate => CDP + D-Fructose 1,6-bisphosphate + H+  (cytosol)
   Genes: k141_9_38

3. D Fructose 1 phosphate D glyceraldehyde 3 phosphate lyase, EC 4.1.2.13
   D-Fructose 1-phosphate <=> Dihydroxyacetone phosphate + D-Glyceraldehyde  (cytosol)
   Genes: k141_74_50

4. ID6P
   D-Fructose 6-phosphate + ITP => D-Fructose 1,6-bisphosphate + H+ + IDP  (cytosol)
   Genes: k141_9_38

5. Mannose 1 phosphate guanylyltransferase, EC 2.7.7.13
   GTP + H+ + D-Mannose 1-phosphate => GDP-D-mannose + Diphosphate  (cytosol)
   Genes: k141_37_24 or k141_59_1

6. UTP:D-fructose-6-phosphate 1-phosphotransferase EC:2.7.1.11
   D-Fructose 6-phosphate + UTP => D-Fructose 1,6-bisphosphate + H+ + UDP  (cytosol)
   Genes: k141_9_38

Genes: k141_9_38, k141_74_50, k141_37_24, k141_59_1

Subsystem: Fructose and mannose metabolism